AGORA2 Salmonella enterica subsp enterica serovar Newport str CVM 19443: Bile acid metabolism
Organism: Salmonella enterica subsp enterica serovar Newport str CVM 19443
3 reactions and 2 genes.

1. Glycodeoxycholate hydrolysis by bile salt hydrolase (EC 3.5.1.24), periplasmatic
   Glycodeoxycholic Acid + H2O -> deoxycholic acid + Glycine + H+  (periplasm)

2. rxn03289
   3alpha,7alpha,12alpha,24-Tetrahydroxy-5beta-cholestanoyl-CoA + NAD+ <-> 3alpha,7alpha,12alpha-trihydroxy-24-oxo-5beta-cholestan-26-oyl-CoA(4-) + H+ + NADH  (cytosol)
   Genes: SEEN443_RS44530 or SEEN443_RS46400

3. Taurodeoxycholate hydrolysis by bile salt hydrolase (EC 3.5.1.24), periplasmatic
   H2O + Taurodeoxycholic acid -> deoxycholic acid + Taurine  (periplasm)

Genes: SEEN443_RS44530, SEEN443_RS46400